Organism: Homo sapiens

Associated metabolites
PA(18:1(9Z)-O(12,13)/18:1(9Z)); PA(18:1(9Z)-O(12,13)/18:2(9Z,11Z)); PA(18:1(9Z)-O(12,13)/18:2(9Z,12Z)); PA(18:1(9Z)-O(12,13)/18:3(6Z,9Z,12Z)); PA(18:1(9Z)-O(12,13)/18:3(9Z,12Z,15Z)); PA(18:1(9Z)-O(12,13)/18:4(6Z,9Z,12Z,15Z)); PA(18:1(9Z)-O(12,13)/19:0); PA(18:1(9Z)-O(12,13)/19:2(10Z,13Z)); PA(18:1(9Z)-O(12,13)/20:0); PA(18:1(9Z)-O(12,13)/20:1(11Z)); PA(18:1(9Z)-O(12,13)/20:2(11Z,14Z)); PA(18:1(9Z)-O(12,13)/20:3(5Z,8Z,11Z)); PA(18:1(9Z)-O(12,13)/20:3(8Z,11Z,14Z)); PA(18:1(9Z)-O(12,13)/20:4(5Z,8Z,11Z,14Z)); PA(18:1(9Z)-O(12,13)/20:4(8Z,11Z,14Z,17Z)); PA(18:1(9Z)-O(12,13)/20:5(5Z,8Z,11Z,14Z,17Z)); PA(18:1(9Z)-O(12,13)/21:0); PA(18:1(9Z)-O(12,13)/22:0); PA(18:1(9Z)-O(12,13)/22:1(13Z)); PA(18:1(9Z)-O(12,13)/22:2(13Z,16Z)); PA(18:1(9Z)-O(12,13)/22:4(7Z,10Z,13Z,16Z)); PA(18:1(9Z)-O(12,13)/22:5(4Z,7Z,10Z,13Z,16Z)); PA(18:1(9Z)-O(12,13)/22:5(7Z,10Z,13Z,16Z,19Z)); PA(18:1(9Z)-O(12,13)/22:6(4Z,7Z,10Z,13Z,16Z,19Z)); PA(18:1(9Z)-O(12,13)/24:0); PA(18:1(9Z)-O(12,13)/24:1(15Z)); PA(18:1(9Z)-O(12,13)/2:0); PA(18:1(9Z)-O(12,13)/8:0); PA(18:1(9Z)-O(12,13)/a-13:0); PA(18:1(9Z)-O(12,13)/a-15:0); PA(18:1(9Z)-O(12,13)/a-17:0); PA(18:1(9Z)-O(12,13)/a-21:0); PA(18:1(9Z)-O(12,13)/a-25:0); PA(18:1(9Z)-O(12,13)/i-12:0); PA(18:1(9Z)-O(12,13)/i-13:0); PA(18:1(9Z)-O(12,13)/i-14:0); PA(18:1(9Z)-O(12,13)/i-15:0); PA(18:1(9Z)-O(12,13)/i-16:0); PA(18:1(9Z)-O(12,13)/i-17:0); PA(18:1(9Z)-O(12,13)/i-18:0); PA(18:1(9Z)-O(12,13)/i-19:0); PA(18:1(9Z)-O(12,13)/i-20:0); PA(18:1(9Z)-O(12,13)/i-21:0); PA(18:1(9Z)-O(12,13)/i-22:0); PA(18:1(9Z)-O(12,13)/i-24:0); PA(18:1(9Z)-O(12,13)/P-16:0); PA(18:1(9Z)/14:0); PA(18:1(9Z)/14:1(9Z)); PA(18:1(9Z)/15:0); PA(18:1(9Z)/16:0); PA(18:1(9Z)/16:1(9Z)); PA(18:1(9Z)/18:0); PA(18:1(9Z)/18:1(12Z)-2OH(9,10)); PA(18:1(9Z)/18:1(12Z)-O(9S,10R)); PA(18:1(9Z)/18:1(9Z)-O(12,13)); PA(18:1(9Z)/18:2(10E,12Z)+=O(9)); PA(18:1(9Z)/18:2(9Z,11E)+=O(13)); PA(18:1(9Z)/18:2(9Z,12Z)); PA(18:1(9Z)/18:3(10,12,15)-OH(9)); PA(18:1(9Z)/18:3(6Z,9Z,12Z)); PA(18:1(9Z)/18:3(9,11,15)-OH(13)); PA(18:1(9Z)/18:3(9Z,12Z,15Z)); PA(18:1(9Z)/18:4(6Z,9Z,12Z,15Z)); PA(18:1(9Z)/20:0); PA(18:1(9Z)/20:1(11Z)); PA(18:1(9Z)/20:2(11Z,14Z)); PA(18:1(9Z)/20:3(5Z,11Z,14Z)-O(8,9)); PA(18:1(9Z)/20:3(5Z,8Z,11Z)); PA(18:1(9Z)/20:3(5Z,8Z,11Z)-O(14R,15S)); PA(18:1(9Z)/20:3(5Z,8Z,14Z)-O(11S,12R)); PA(18:1(9Z)/20:3(6,8,11)-OH(5)); PA(18:1(9Z)/20:3(8Z,11Z,14Z)); PA(18:1(9Z)/20:3(8Z,11Z,14Z)-2OH(5,6)); PA(18:1(9Z)/20:3(8Z,11Z,14Z)-O(5,6)); PA(18:1(9Z)/20:4(5E,8Z,12Z,14Z)-OH(11R)); PA(18:1(9Z)/20:4(5Z,7E,11Z,14Z)-OH(9)); PA(18:1(9Z)/20:4(5Z,8Z,10E,14Z)-OH(12S)); PA(18:1(9Z)/20:4(5Z,8Z,11Z,13E)+=O(15)); PA(18:1(9Z)/20:4(5Z,8Z,11Z,13E)-OH(15S)); PA(18:1(9Z)/20:4(5Z,8Z,11Z,14Z)); PA(18:1(9Z)/20:4(5Z,8Z,11Z,14Z)-OH(16R)); PA(18:1(9Z)/20:4(5Z,8Z,11Z,14Z)-OH(17)); PA(18:1(9Z)/20:4(5Z,8Z,11Z,14Z)-OH(18R)); PA(18:1(9Z)/20:4(5Z,8Z,11Z,14Z)-OH(19S)); PA(18:1(9Z)/20:4(5Z,8Z,11Z,14Z)-OH(20)); PA(18:1(9Z)/20:4(6E,8Z,11Z,13E)-2OH(5S,15S)); PA(18:1(9Z)/20:4(6E,8Z,11Z,14Z)+=O(5)); PA(18:1(9Z)/20:4(6E,8Z,11Z,14Z)-OH(5S)); PA(18:1(9Z)/20:4(6Z,8E,10E,14Z)-2OH(5S,12R)); PA(18:1(9Z)/20:4(7E,9E,11Z,13E)-3OH(5S,6R,15S)); PA(18:1(9Z)/20:4(8Z,11Z,14Z,17Z)); PA(18:1(9Z)/20:4(8Z,11Z,14Z,17Z)-2OH(5S,6R)); PA(18:1(9Z)/20:5(5Z,8Z,10E,14Z,17Z)-OH(12)); PA(18:1(9Z)/20:5(5Z,8Z,11Z,14Z,16E)-OH(18)); PA(18:1(9Z)/20:5(5Z,8Z,11Z,14Z,16E)-OH(18R)); PA(18:1(9Z)/20:5(5Z,8Z,11Z,14Z,17Z)); PA(18:1(9Z)/20:5(6E,8Z,11Z,14Z,17Z)-OH(5)); PA(18:1(9Z)/20:5(7Z,9Z,11E,13E,17Z)-3OH(5,6,15)); PA(18:1(9Z)/22:0); PA(18:1(9Z)/22:1(13Z)); PA(18:1(9Z)/22:2(13Z,16Z)); PA(18:1(9Z)/22:4(7Z,10Z,13Z,16Z)); PA(18:1(9Z)/22:5(4Z,7Z,10Z,13Z,16Z)); PA(18:1(9Z)/22:5(4Z,7Z,10Z,13Z,19Z)-O(16,17)); PA(18:1(9Z)/22:5(7Z,10Z,13Z,16Z,19Z)); PA(18:1(9Z)/22:6(4Z,7Z,10Z,12E,16Z,19Z)-OH(14)); PA(18:1(9Z)/22:6(4Z,7Z,10Z,13E,15E,19Z)-OH(17)); PA(18:1(9Z)/22:6(4Z,7Z,10Z,13Z,16Z,19Z)); PA(18:1(9Z)/22:6(4Z,7Z,11E,13Z,15E,19Z)-2OH(10S,17)); PA(18:1(9Z)/22:6(4Z,8Z,10Z,13Z,16Z,19Z)-OH(7)); PA(18:1(9Z)/22:6(5Z,7Z,10Z,13Z,16Z,19Z)-OH(4)); PA(18:1(9Z)/22:6(5Z,8E,10Z,13Z,15E,19Z)-2OH(7S, 17S)); PA(18:1(9Z)/24:0); PA(18:1(9Z)/24:1(15Z)); PA(18:1(9Z)/5-iso PGF2VI); PA(18:1(9Z)/6 keto-PGF1alpha); PA(18:1(9Z)/LTE4); PA(18:1(9Z)/PGD1); PA(18:1(9Z)/PGD2); PA(18:1(9Z)/PGE1); PA(18:1(9Z)/PGE2); PA(18:1(9Z)/PGF1alpha); PA(18:1(9Z)/PGF2alpha); PA(18:1(9Z)/PGJ2); PA(18:1(9Z)/TXB2); PA(18:2(10E,12Z)+=O(9)/10:0); PA(18:2(10E,12Z)+=O(9)/12:0); PA(18:2(10E,12Z)+=O(9)/13:0); PA(18:2(10E,12Z)+=O(9)/14:0); PA(18:2(10E,12Z)+=O(9)/14:1(9Z)); PA(18:2(10E,12Z)+=O(9)/15:0); PA(18:2(10E,12Z)+=O(9)/16:0); PA(18:2(10E,12Z)+=O(9)/16:1(9Z)); PA(18:2(10E,12Z)+=O(9)/17:0); PA(18:2(10E,12Z)+=O(9)/18:0); PA(18:2(10E,12Z)+=O(9)/18:1(11Z)); PA(18:2(10E,12Z)+=O(9)/18:1(9Z)); PA(18:2(10E,12Z)+=O(9)/18:2(9Z,11Z)); PA(18:2(10E,12Z)+=O(9)/18:2(9Z,12Z)); PA(18:2(10E,12Z)+=O(9)/18:3(6Z,9Z,12Z)); PA(18:2(10E,12Z)+=O(9)/18:3(9Z,12Z,15Z)); PA(18:2(10E,12Z)+=O(9)/18:4(6Z,9Z,12Z,15Z)); PA(18:2(10E,12Z)+=O(9)/19:0); PA(18:2(10E,12Z)+=O(9)/19:2(10Z,13Z)); PA(18:2(10E,12Z)+=O(9)/20:0); PA(18:2(10E,12Z)+=O(9)/20:1(11Z)); PA(18:2(10E,12Z)+=O(9)/20:2(11Z,14Z)); PA(18:2(10E,12Z)+=O(9)/20:3(5Z,8Z,11Z)); PA(18:2(10E,12Z)+=O(9)/20:3(8Z,11Z,14Z)); PA(18:2(10E,12Z)+=O(9)/20:4(5Z,8Z,11Z,14Z)); PA(18:2(10E,12Z)+=O(9)/20:4(8Z,11Z,14Z,17Z)); PA(18:2(10E,12Z)+=O(9)/20:5(5Z,8Z,11Z,14Z,17Z)); PA(18:2(10E,12Z)+=O(9)/21:0); PA(18:2(10E,12Z)+=O(9)/22:0); PA(18:2(10E,12Z)+=O(9)/22:1(13Z)); PA(18:2(10E,12Z)+=O(9)/22:2(13Z,16Z)); PA(18:2(10E,12Z)+=O(9)/22:4(7Z,10Z,13Z,16Z)); PA(18:2(10E,12Z)+=O(9)/22:5(4Z,7Z,10Z,13Z,16Z)); PA(18:2(10E,12Z)+=O(9)/22:5(7Z,10Z,13Z,16Z,19Z)); PA(18:2(10E,12Z)+=O(9)/22:6(4Z,7Z,10Z,13Z,16Z,19Z)); PA(18:2(10E,12Z)+=O(9)/24:0); PA(18:2(10E,12Z)+=O(9)/24:1(15Z)); PA(18:2(10E,12Z)+=O(9)/2:0); PA(18:2(10E,12Z)+=O(9)/8:0); PA(18:2(10E,12Z)+=O(9)/a-13:0); PA(18:2(10E,12Z)+=O(9)/a-15:0); PA(18:2(10E,12Z)+=O(9)/a-17:0); PA(18:2(10E,12Z)+=O(9)/a-21:0); PA(18:2(10E,12Z)+=O(9)/a-25:0); PA(18:2(10E,12Z)+=O(9)/i-12:0); PA(18:2(10E,12Z)+=O(9)/i-13:0); PA(18:2(10E,12Z)+=O(9)/i-14:0); PA(18:2(10E,12Z)+=O(9)/i-15:0); PA(18:2(10E,12Z)+=O(9)/i-16:0); PA(18:2(10E,12Z)+=O(9)/i-17:0); PA(18:2(10E,12Z)+=O(9)/i-18:0); PA(18:2(10E,12Z)+=O(9)/i-19:0); PA(18:2(10E,12Z)+=O(9)/i-20:0); PA(18:2(10E,12Z)+=O(9)/i-21:0); PA(18:2(10E,12Z)+=O(9)/i-22:0); PA(18:2(10E,12Z)+=O(9)/i-24:0); PA(18:2(10E,12Z)+=O(9)/P-16:0); PA(18:2(9Z,11E)+=O(13)/10:0); PA(18:2(9Z,11E)+=O(13)/12:0); PA(18:2(9Z,11E)+=O(13)/13:0); PA(18:2(9Z,11E)+=O(13)/14:0); PA(18:2(9Z,11E)+=O(13)/14:1(9Z)); PA(18:2(9Z,11E)+=O(13)/15:0); PA(18:2(9Z,11E)+=O(13)/16:0); PA(18:2(9Z,11E)+=O(13)/16:1(9Z)); PA(18:2(9Z,11E)+=O(13)/17:0); PA(18:2(9Z,11E)+=O(13)/18:0); PA(18:2(9Z,11E)+=O(13)/18:1(11Z)); PA(18:2(9Z,11E)+=O(13)/18:1(9Z)); PA(18:2(9Z,11E)+=O(13)/18:2(9Z,11Z)); PA(18:2(9Z,11E)+=O(13)/18:2(9Z,12Z)); PA(18:2(9Z,11E)+=O(13)/18:3(6Z,9Z,12Z)); PA(18:2(9Z,11E)+=O(13)/18:3(9Z,12Z,15Z)); PA(18:2(9Z,11E)+=O(13)/18:4(6Z,9Z,12Z,15Z)); PA(18:2(9Z,11E)+=O(13)/19:0); PA(18:2(9Z,11E)+=O(13)/19:2(10Z,13Z)); PA(18:2(9Z,11E)+=O(13)/20:0); PA(18:2(9Z,11E)+=O(13)/20:1(11Z)); PA(18:2(9Z,11E)+=O(13)/20:2(11Z,14Z)); PA(18:2(9Z,11E)+=O(13)/20:3(5Z,8Z,11Z)); PA(18:2(9Z,11E)+=O(13)/20:3(8Z,11Z,14Z)); PA(18:2(9Z,11E)+=O(13)/20:4(5Z,8Z,11Z,14Z)); PA(18:2(9Z,11E)+=O(13)/20:4(8Z,11Z,14Z,17Z)); PA(18:2(9Z,11E)+=O(13)/20:5(5Z,8Z,11Z,14Z,17Z)); PA(18:2(9Z,11E)+=O(13)/21:0); PA(18:2(9Z,11E)+=O(13)/22:0); PA(18:2(9Z,11E)+=O(13)/22:1(13Z)); PA(18:2(9Z,11E)+=O(13)/22:2(13Z,16Z)); PA(18:2(9Z,11E)+=O(13)/22:4(7Z,10Z,13Z,16Z)); PA(18:2(9Z,11E)+=O(13)/22:5(4Z,7Z,10Z,13Z,16Z)); PA(18:2(9Z,11E)+=O(13)/22:5(7Z,10Z,13Z,16Z,19Z)); PA(18:2(9Z,11E)+=O(13)/22:6(4Z,7Z,10Z,13Z,16Z,19Z)); PA(18:2(9Z,11E)+=O(13)/24:0); PA(18:2(9Z,11E)+=O(13)/24:1(15Z)); PA(18:2(9Z,11E)+=O(13)/2:0); PA(18:2(9Z,11E)+=O(13)/8:0); PA(18:2(9Z,11E)+=O(13)/a-13:0); PA(18:2(9Z,11E)+=O(13)/a-15:0); PA(18:2(9Z,11E)+=O(13)/a-17:0); PA(18:2(9Z,11E)+=O(13)/a-21:0); PA(18:2(9Z,11E)+=O(13)/a-25:0); PA(18:2(9Z,11E)+=O(13)/i-12:0); PA(18:2(9Z,11E)+=O(13)/i-13:0); PA(18:2(9Z,11E)+=O(13)/i-14:0); PA(18:2(9Z,11E)+=O(13)/i-15:0); PA(18:2(9Z,11E)+=O(13)/i-16:0); PA(18:2(9Z,11E)+=O(13)/i-17:0); PA(18:2(9Z,11E)+=O(13)/i-18:0); PA(18:2(9Z,11E)+=O(13)/i-19:0); PA(18:2(9Z,11E)+=O(13)/i-20:0); PA(18:2(9Z,11E)+=O(13)/i-21:0); PA(18:2(9Z,11E)+=O(13)/i-22:0); PA(18:2(9Z,11E)+=O(13)/i-24:0); PA(18:2(9Z,11E)+=O(13)/P-16:0); PA(18:2(9Z,11Z)/18:1(12Z)-2OH(9,10)); PA(18:2(9Z,11Z)/18:1(12Z)-O(9S,10R)); PA(18:2(9Z,11Z)/18:1(9Z)-O(12,13)); PA(18:2(9Z,11Z)/18:2(10E,12Z)+=O(9)); PA(18:2(9Z,11Z)/18:2(9Z,11E)+=O(13)); PA(18:2(9Z,11Z)/18:3(10,12,15)-OH(9)); PA(18:2(9Z,11Z)/18:3(9,11,15)-OH(13)); PA(18:2(9Z,11Z)/20:3(5Z,11Z,14Z)-O(8,9)); PA(18:2(9Z,11Z)/20:3(5Z,8Z,11Z)-O(14R,15S)); PA(18:2(9Z,11Z)/20:3(5Z,8Z,14Z)-O(11S,12R)); PA(18:2(9Z,11Z)/20:3(6,8,11)-OH(5)); PA(18:2(9Z,11Z)/20:3(8Z,11Z,14Z)-2OH(5,6)); PA(18:2(9Z,11Z)/20:3(8Z,11Z,14Z)-O(5,6)); PA(18:2(9Z,11Z)/20:4(5E,8Z,12Z,14Z)-OH(11R)); PA(18:2(9Z,11Z)/20:4(5Z,7E,11Z,14Z)-OH(9)); PA(18:2(9Z,11Z)/20:4(5Z,8Z,10E,14Z)-OH(12S)); PA(18:2(9Z,11Z)/20:4(5Z,8Z,11Z,13E)+=O(15)); PA(18:2(9Z,11Z)/20:4(5Z,8Z,11Z,13E)-OH(15S)); PA(18:2(9Z,11Z)/20:4(5Z,8Z,11Z,14Z)-OH(16R)); PA(18:2(9Z,11Z)/20:4(5Z,8Z,11Z,14Z)-OH(17)); PA(18:2(9Z,11Z)/20:4(5Z,8Z,11Z,14Z)-OH(18R)); PA(18:2(9Z,11Z)/20:4(5Z,8Z,11Z,14Z)-OH(19S)); PA(18:2(9Z,11Z)/20:4(5Z,8Z,11Z,14Z)-OH(20)); PA(18:2(9Z,11Z)/20:4(6E,8Z,11Z,13E)-2OH(5S,15S)); PA(18:2(9Z,11Z)/20:4(6E,8Z,11Z,14Z)+=O(5)); PA(18:2(9Z,11Z)/20:4(6E,8Z,11Z,14Z)-OH(5S)); PA(18:2(9Z,11Z)/20:4(6Z,8E,10E,14Z)-2OH(5S,12R)); PA(18:2(9Z,11Z)/20:4(7E,9E,11Z,13E)-3OH(5S,6R,15S)); PA(18:2(9Z,11Z)/20:4(8Z,11Z,14Z,17Z)-2OH(5S,6R)); PA(18:2(9Z,11Z)/20:5(5Z,8Z,10E,14Z,17Z)-OH(12)); PA(18:2(9Z,11Z)/20:5(5Z,8Z,11Z,14Z,16E)-OH(18)); PA(18:2(9Z,11Z)/20:5(5Z,8Z,11Z,14Z,16E)-OH(18R)); PA(18:2(9Z,11Z)/20:5(6E,8Z,11Z,14Z,17Z)-OH(5)); PA(18:2(9Z,11Z)/20:5(7Z,9Z,11E,13E,17Z)-3OH(5,6,15)); PA(18:2(9Z,11Z)/22:5(4Z,7Z,10Z,13Z,19Z)-O(16,17)); PA(18:2(9Z,11Z)/22:6(4Z,7Z,10Z,12E,16Z,19Z)-OH(14)); PA(18:2(9Z,11Z)/22:6(4Z,7Z,10Z,13E,15E,19Z)-OH(17)); PA(18:2(9Z,11Z)/22:6(4Z,7Z,11E,13Z,15E,19Z)-2OH(10S,17)); PA(18:2(9Z,11Z)/22:6(4Z,8Z,10Z,13Z,16Z,19Z)-OH(7)); PA(18:2(9Z,11Z)/22:6(5Z,7Z,10Z,13Z,16Z,19Z)-OH(4)); PA(18:2(9Z,11Z)/22:6(5Z,8E,10Z,13Z,15E,19Z)-2OH(7S, 17S)); PA(18:2(9Z,11Z)/5-iso PGF2VI); PA(18:2(9Z,11Z)/6 keto-PGF1alpha); PA(18:2(9Z,11Z)/LTE4); PA(18:2(9Z,11Z)/PGD1); PA(18:2(9Z,11Z)/PGD2); PA(18:2(9Z,11Z)/PGE1); PA(18:2(9Z,11Z)/PGE2); PA(18:2(9Z,11Z)/PGF1alpha); PA(18:2(9Z,11Z)/PGF2alpha); PA(18:2(9Z,11Z)/PGJ2); PA(18:2(9Z,11Z)/TXB2); PA(18:2(9Z,12Z)/14:0); PA(18:2(9Z,12Z)/14:1(9Z)); PA(18:2(9Z,12Z)/15:0); PA(18:2(9Z,12Z)/16:0); PA(18:2(9Z,12Z)/16:1(9Z)); PA(18:2(9Z,12Z)/18:0); PA(18:2(9Z,12Z)/18:1(11Z)); PA(18:2(9Z,12Z)/18:1(12Z)-2OH(9,10)); PA(18:2(9Z,12Z)/18:1(12Z)-O(9S,10R)); PA(18:2(9Z,12Z)/18:1(9Z)); PA(18:2(9Z,12Z)/18:1(9Z)-O(12,13)); PA(18:2(9Z,12Z)/18:2(10E,12Z)+=O(9)); PA(18:2(9Z,12Z)/18:2(9Z,11E)+=O(13)); PA(18:2(9Z,12Z)/18:2(9Z,12Z)); PA(18:2(9Z,12Z)/18:3(10,12,15)-OH(9)); PA(18:2(9Z,12Z)/18:3(6Z,9Z,12Z)); PA(18:2(9Z,12Z)/18:3(9,11,15)-OH(13)); PA(18:2(9Z,12Z)/18:3(9Z,12Z,15Z)); PA(18:2(9Z,12Z)/18:4(6Z,9Z,12Z,15Z)); PA(18:2(9Z,12Z)/20:0); PA(18:2(9Z,12Z)/20:1(11Z)); PA(18:2(9Z,12Z)/20:2(11Z,14Z)); PA(18:2(9Z,12Z)/20:3(5Z,11Z,14Z)-O(8,9)); PA(18:2(9Z,12Z)/20:3(5Z,8Z,11Z)); PA(18:2(9Z,12Z)/20:3(5Z,8Z,11Z)-O(14R,15S)); PA(18:2(9Z,12Z)/20:3(5Z,8Z,14Z)-O(11S,12R)); PA(18:2(9Z,12Z)/20:3(6,8,11)-OH(5)); PA(18:2(9Z,12Z)/20:3(8Z,11Z,14Z)); PA(18:2(9Z,12Z)/20:3(8Z,11Z,14Z)-2OH(5,6)); PA(18:2(9Z,12Z)/20:3(8Z,11Z,14Z)-O(5,6)); PA(18:2(9Z,12Z)/20:4(5E,8Z,12Z,14Z)-OH(11R)); PA(18:2(9Z,12Z)/20:4(5Z,7E,11Z,14Z)-OH(9)); PA(18:2(9Z,12Z)/20:4(5Z,8Z,10E,14Z)-OH(12S)); PA(18:2(9Z,12Z)/20:4(5Z,8Z,11Z,13E)+=O(15)); PA(18:2(9Z,12Z)/20:4(5Z,8Z,11Z,13E)-OH(15S)); PA(18:2(9Z,12Z)/20:4(5Z,8Z,11Z,14Z)); PA(18:2(9Z,12Z)/20:4(5Z,8Z,11Z,14Z)-OH(16R)); PA(18:2(9Z,12Z)/20:4(5Z,8Z,11Z,14Z)-OH(17)); PA(18:2(9Z,12Z)/20:4(5Z,8Z,11Z,14Z)-OH(18R)); PA(18:2(9Z,12Z)/20:4(5Z,8Z,11Z,14Z)-OH(19S)); PA(18:2(9Z,12Z)/20:4(5Z,8Z,11Z,14Z)-OH(20)); PA(18:2(9Z,12Z)/20:4(6E,8Z,11Z,13E)-2OH(5S,15S)); PA(18:2(9Z,12Z)/20:4(6E,8Z,11Z,14Z)+=O(5)); PA(18:2(9Z,12Z)/20:4(6E,8Z,11Z,14Z)-OH(5S)); PA(18:2(9Z,12Z)/20:4(6Z,8E,10E,14Z)-2OH(5S,12R)); PA(18:2(9Z,12Z)/20:4(7E,9E,11Z,13E)-3OH(5S,6R,15S)); PA(18:2(9Z,12Z)/20:4(8Z,11Z,14Z,17Z)); PA(18:2(9Z,12Z)/20:4(8Z,11Z,14Z,17Z)-2OH(5S,6R)); PA(18:2(9Z,12Z)/20:5(5Z,8Z,10E,14Z,17Z)-OH(12)); PA(18:2(9Z,12Z)/20:5(5Z,8Z,11Z,14Z,16E)-OH(18)); PA(18:2(9Z,12Z)/20:5(5Z,8Z,11Z,14Z,16E)-OH(18R)); PA(18:2(9Z,12Z)/20:5(5Z,8Z,11Z,14Z,17Z)); PA(18:2(9Z,12Z)/20:5(6E,8Z,11Z,14Z,17Z)-OH(5)); PA(18:2(9Z,12Z)/20:5(7Z,9Z,11E,13E,17Z)-3OH(5,6,15)); PA(18:2(9Z,12Z)/22:0); PA(18:2(9Z,12Z)/22:1(13Z)); PA(18:2(9Z,12Z)/22:2(13Z,16Z)); PA(18:2(9Z,12Z)/22:4(7Z,10Z,13Z,16Z)); PA(18:2(9Z,12Z)/22:5(4Z,7Z,10Z,13Z,16Z)); PA(18:2(9Z,12Z)/22:5(4Z,7Z,10Z,13Z,19Z)-O(16,17)); PA(18:2(9Z,12Z)/22:5(7Z,10Z,13Z,16Z,19Z)); PA(18:2(9Z,12Z)/22:6(4Z,7Z,10Z,12E,16Z,19Z)-OH(14)); PA(18:2(9Z,12Z)/22:6(4Z,7Z,10Z,13E,15E,19Z)-OH(17)); PA(18:2(9Z,12Z)/22:6(4Z,7Z,10Z,13Z,16Z,19Z)); PA(18:2(9Z,12Z)/22:6(4Z,7Z,11E,13Z,15E,19Z)-2OH(10S,17)); PA(18:2(9Z,12Z)/22:6(4Z,8Z,10Z,13Z,16Z,19Z)-OH(7)); PA(18:2(9Z,12Z)/22:6(5Z,7Z,10Z,13Z,16Z,19Z)-OH(4)); PA(18:2(9Z,12Z)/22:6(5Z,8E,10Z,13Z,15E,19Z)-2OH(7S, 17S)); PA(18:2(9Z,12Z)/24:0); PA(18:2(9Z,12Z)/24:1(15Z)); PA(18:2(9Z,12Z)/5-iso PGF2VI); PA(18:2(9Z,12Z)/6 keto-PGF1alpha); PA(18:2(9Z,12Z)/LTE4); PA(18:2(9Z,12Z)/PGD1); PA(18:2(9Z,12Z)/PGD2); PA(18:2(9Z,12Z)/PGE1); PA(18:2(9Z,12Z)/PGE2); PA(18:2(9Z,12Z)/PGF1alpha); PA(18:2(9Z,12Z)/PGF2alpha); PA(18:2(9Z,12Z)/PGJ2); PA(18:2(9Z,12Z)/TXB2); PA(18:3(10,12,15)-OH(9)/10:0); PA(18:3(10,12,15)-OH(9)/12:0); PA(18:3(10,12,15)-OH(9)/13:0); PA(18:3(10,12,15)-OH(9)/14:0); PA(18:3(10,12,15)-OH(9)/14:1(9Z)); PA(18:3(10,12,15)-OH(9)/15:0); PA(18:3(10,12,15)-OH(9)/16:0); PA(18:3(10,12,15)-OH(9)/16:1(9Z)); PA(18:3(10,12,15)-OH(9)/17:0); PA(18:3(10,12,15)-OH(9)/18:0); PA(18:3(10,12,15)-OH(9)/18:1(11Z)); PA(18:3(10,12,15)-OH(9)/18:1(9Z)); PA(18:3(10,12,15)-OH(9)/18:2(9Z,11Z)); PA(18:3(10,12,15)-OH(9)/18:2(9Z,12Z)); PA(18:3(10,12,15)-OH(9)/18:3(6Z,9Z,12Z)); PA(18:3(10,12,15)-OH(9)/18:3(9Z,12Z,15Z)); PA(18:3(10,12,15)-OH(9)/18:4(6Z,9Z,12Z,15Z)); PA(18:3(10,12,15)-OH(9)/19:0); PA(18:3(10,12,15)-OH(9)/19:2(10Z,13Z)); PA(18:3(10,12,15)-OH(9)/20:0); PA(18:3(10,12,15)-OH(9)/20:1(11Z)); PA(18:3(10,12,15)-OH(9)/20:2(11Z,14Z)); PA(18:3(10,12,15)-OH(9)/20:3(5Z,8Z,11Z)); PA(18:3(10,12,15)-OH(9)/20:3(8Z,11Z,14Z)); PA(18:3(10,12,15)-OH(9)/20:4(5Z,8Z,11Z,14Z)); PA(18:3(10,12,15)-OH(9)/20:4(8Z,11Z,14Z,17Z)); PA(18:3(10,12,15)-OH(9)/20:5(5Z,8Z,11Z,14Z,17Z)); PA(18:3(10,12,15)-OH(9)/21:0); PA(18:3(10,12,15)-OH(9)/22:0); PA(18:3(10,12,15)-OH(9)/22:1(13Z)); PA(18:3(10,12,15)-OH(9)/22:2(13Z,16Z)); PA(18:3(10,12,15)-OH(9)/22:4(7Z,10Z,13Z,16Z)); PA(18:3(10,12,15)-OH(9)/22:5(4Z,7Z,10Z,13Z,16Z)); PA(18:3(10,12,15)-OH(9)/22:5(7Z,10Z,13Z,16Z,19Z)); PA(18:3(10,12,15)-OH(9)/22:6(4Z,7Z,10Z,13Z,16Z,19Z)); PA(18:3(10,12,15)-OH(9)/24:0); PA(18:3(10,12,15)-OH(9)/24:1(15Z)); PA(18:3(10,12,15)-OH(9)/2:0); PA(18:3(10,12,15)-OH(9)/8:0); PA(18:3(10,12,15)-OH(9)/a-13:0); PA(18:3(10,12,15)-OH(9)/a-15:0); PA(18:3(10,12,15)-OH(9)/a-17:0); PA(18:3(10,12,15)-OH(9)/a-21:0); PA(18:3(10,12,15)-OH(9)/a-25:0); PA(18:3(10,12,15)-OH(9)/i-12:0); PA(18:3(10,12,15)-OH(9)/i-13:0); PA(18:3(10,12,15)-OH(9)/i-14:0); PA(18:3(10,12,15)-OH(9)/i-15:0); PA(18:3(10,12,15)-OH(9)/i-16:0); PA(18:3(10,12,15)-OH(9)/i-17:0); PA(18:3(10,12,15)-OH(9)/i-18:0); PA(18:3(10,12,15)-OH(9)/i-19:0); PA(18:3(10,12,15)-OH(9)/i-20:0); PA(18:3(10,12,15)-OH(9)/i-21:0); PA(18:3(10,12,15)-OH(9)/i-22:0); PA(18:3(10,12,15)-OH(9)/i-24:0); PA(18:3(10,12,15)-OH(9)/P-16:0); PA(18:3(6Z,9Z,12Z)/14:0); PA(18:3(6Z,9Z,12Z)/14:1(9Z)); PA(18:3(6Z,9Z,12Z)/15:0); PA(18:3(6Z,9Z,12Z)/16:0); PA(18:3(6Z,9Z,12Z)/16:1(9Z)); PA(18:3(6Z,9Z,12Z)/18:0); PA(18:3(6Z,9Z,12Z)/18:1(11Z)); PA(18:3(6Z,9Z,12Z)/18:1(12Z)-2OH(9,10)); PA(18:3(6Z,9Z,12Z)/18:1(12Z)-O(9S,10R)); PA(18:3(6Z,9Z,12Z)/18:1(9Z)); PA(18:3(6Z,9Z,12Z)/18:1(9Z)-O(12,13)); PA(18:3(6Z,9Z,12Z)/18:2(10E,12Z)+=O(9)); PA(18:3(6Z,9Z,12Z)/18:2(9Z,11E)+=O(13)); PA(18:3(6Z,9Z,12Z)/18:2(9Z,12Z)); PA(18:3(6Z,9Z,12Z)/18:3(10,12,15)-OH(9)); PA(18:3(6Z,9Z,12Z)/18:3(6Z,9Z,12Z)); PA(18:3(6Z,9Z,12Z)/18:3(9Z,12Z,15Z)); PA(18:3(6Z,9Z,12Z)/18:4(6Z,9Z,12Z,15Z)); PA(18:3(6Z,9Z,12Z)/20:0); PA(18:3(6Z,9Z,12Z)/20:1(11Z)); PA(18:3(6Z,9Z,12Z)/20:2(11Z,14Z)); PA(18:3(6Z,9Z,12Z)/20:3(5Z,11Z,14Z)-O(8,9)); PA(18:3(6Z,9Z,12Z)/20:3(5Z,8Z,11Z)); PA(18:3(6Z,9Z,12Z)/20:3(5Z,8Z,11Z)-O(14R,15S)); PA(18:3(6Z,9Z,12Z)/20:3(5Z,8Z,14Z)-O(11S,12R)); PA(18:3(6Z,9Z,12Z)/20:3(6,8,11)-OH(5)); PA(18:3(6Z,9Z,12Z)/20:3(8Z,11Z,14Z)); PA(18:3(6Z,9Z,12Z)/20:3(8Z,11Z,14Z)-2OH(5,6)); PA(18:3(6Z,9Z,12Z)/20:3(8Z,11Z,14Z)-O(5,6)); PA(18:3(6Z,9Z,12Z)/20:4(5E,8Z,12Z,14Z)-OH(11R)); PA(18:3(6Z,9Z,12Z)/20:4(5Z,7E,11Z,14Z)-OH(9)); PA(18:3(6Z,9Z,12Z)/20:4(5Z,8Z,10E,14Z)-OH(12S)); PA(18:3(6Z,9Z,12Z)/20:4(5Z,8Z,11Z,13E)+=O(15)); PA(18:3(6Z,9Z,12Z)/20:4(5Z,8Z,11Z,13E)-OH(15S)); PA(18:3(6Z,9Z,12Z)/20:4(5Z,8Z,11Z,14Z)); PA(18:3(6Z,9Z,12Z)/20:4(5Z,8Z,11Z,14Z)-OH(16R)); PA(18:3(6Z,9Z,12Z)/20:4(5Z,8Z,11Z,14Z)-OH(17)); PA(18:3(6Z,9Z,12Z)/20:4(5Z,8Z,11Z,14Z)-OH(18R)); PA(18:3(6Z,9Z,12Z)/20:4(5Z,8Z,11Z,14Z)-OH(19S)); PA(18:3(6Z,9Z,12Z)/20:4(5Z,8Z,11Z,14Z)-OH(20)); PA(18:3(6Z,9Z,12Z)/20:4(6E,8Z,11Z,13E)-2OH(5S,15S)); PA(18:3(6Z,9Z,12Z)/20:4(6E,8Z,11Z,14Z)+=O(5)); PA(18:3(6Z,9Z,12Z)/20:4(6E,8Z,11Z,14Z)-OH(5S)); PA(18:3(6Z,9Z,12Z)/20:4(6Z,8E,10E,14Z)-2OH(5S,12R)); PA(18:3(6Z,9Z,12Z)/20:4(7E,9E,11Z,13E)-3OH(5S,6R,15S)); PA(18:3(6Z,9Z,12Z)/20:4(8Z,11Z,14Z,17Z)); PA(18:3(6Z,9Z,12Z)/20:4(8Z,11Z,14Z,17Z)-2OH(5S,6R)); PA(18:3(6Z,9Z,12Z)/20:5(5Z,8Z,10E,14Z,17Z)-OH(12)); PA(18:3(6Z,9Z,12Z)/20:5(5Z,8Z,11Z,14Z,16E)-OH(18)); PA(18:3(6Z,9Z,12Z)/20:5(5Z,8Z,11Z,14Z,16E)-OH(18R)); PA(18:3(6Z,9Z,12Z)/20:5(5Z,8Z,11Z,14Z,17Z)); PA(18:3(6Z,9Z,12Z)/20:5(6E,8Z,11Z,14Z,17Z)-OH(5)); PA(18:3(6Z,9Z,12Z)/20:5(7Z,9Z,11E,13E,17Z)-3OH(5,6,15)); PA(18:3(6Z,9Z,12Z)/22:0); PA(18:3(6Z,9Z,12Z)/22:1(13Z)); PA(18:3(6Z,9Z,12Z)/22:2(13Z,16Z)); PA(18:3(6Z,9Z,12Z)/22:4(7Z,10Z,13Z,16Z)); PA(18:3(6Z,9Z,12Z)/22:5(4Z,7Z,10Z,13Z,16Z)); PA(18:3(6Z,9Z,12Z)/22:5(4Z,7Z,10Z,13Z,19Z)-O(16,17)); PA(18:3(6Z,9Z,12Z)/22:5(7Z,10Z,13Z,16Z,19Z)); PA(18:3(6Z,9Z,12Z)/22:6(4Z,7Z,10Z,12E,16Z,19Z)-OH(14)); PA(18:3(6Z,9Z,12Z)/22:6(4Z,7Z,10Z,13E,15E,19Z)-OH(17)); PA(18:3(6Z,9Z,12Z)/22:6(4Z,7Z,10Z,13Z,16Z,19Z)); PA(18:3(6Z,9Z,12Z)/22:6(4Z,7Z,11E,13Z,15E,19Z)-2OH(10S,17)); PA(18:3(6Z,9Z,12Z)/22:6(4Z,8Z,10Z,13Z,16Z,19Z)-OH(7)); PA(18:3(6Z,9Z,12Z)/22:6(5Z,7Z,10Z,13Z,16Z,19Z)-OH(4)); PA(18:3(6Z,9Z,12Z)/22:6(5Z,8E,10Z,13Z,15E,19Z)-2OH(7S, 17S)); PA(18:3(6Z,9Z,12Z)/24:0); PA(18:3(6Z,9Z,12Z)/24:1(15Z)); PA(18:3(6Z,9Z,12Z)/5-iso PGF2VI); PA(18:3(6Z,9Z,12Z)/6 keto-PGF1alpha); PA(18:3(6Z,9Z,12Z)/LTE4); PA(18:3(6Z,9Z,12Z)/PGD1); PA(18:3(6Z,9Z,12Z)/PGD2); PA(18:3(6Z,9Z,12Z)/PGE1); PA(18:3(6Z,9Z,12Z)/PGE2); PA(18:3(6Z,9Z,12Z)/PGF1alpha); PA(18:3(6Z,9Z,12Z)/PGF2alpha); PA(18:3(6Z,9Z,12Z)/PGJ2); PA(18:3(6Z,9Z,12Z)/TXB2); PA(18:3(9,11,15)-OH(13)/10:0); PA(18:3(9,11,15)-OH(13)/12:0); PA(18:3(9,11,15)-OH(13)/13:0); PA(18:3(9,11,15)-OH(13)/14:0); PA(18:3(9,11,15)-OH(13)/14:1(9Z)); PA(18:3(9,11,15)-OH(13)/15:0); PA(18:3(9,11,15)-OH(13)/16:0); PA(18:3(9,11,15)-OH(13)/16:1(9Z)); PA(18:3(9,11,15)-OH(13)/17:0); PA(18:3(9,11,15)-OH(13)/18:0); PA(18:3(9,11,15)-OH(13)/18:1(11Z)); PA(18:3(9,11,15)-OH(13)/18:1(9Z)); PA(18:3(9,11,15)-OH(13)/18:2(9Z,11Z)); PA(18:3(9,11,15)-OH(13)/18:2(9Z,12Z)); PA(18:3(9,11,15)-OH(13)/18:3(6Z,9Z,12Z)); PA(18:3(9,11,15)-OH(13)/18:3(9Z,12Z,15Z)); PA(18:3(9,11,15)-OH(13)/18:4(6Z,9Z,12Z,15Z)); PA(18:3(9,11,15)-OH(13)/19:0); PA(18:3(9,11,15)-OH(13)/19:2(10Z,13Z)); PA(18:3(9,11,15)-OH(13)/20:0); PA(18:3(9,11,15)-OH(13)/20:1(11Z)); PA(18:3(9,11,15)-OH(13)/20:2(11Z,14Z)); PA(18:3(9,11,15)-OH(13)/20:3(5Z,8Z,11Z)); PA(18:3(9,11,15)-OH(13)/20:3(8Z,11Z,14Z)); PA(18:3(9,11,15)-OH(13)/20:4(5Z,8Z,11Z,14Z)); PA(18:3(9,11,15)-OH(13)/20:4(8Z,11Z,14Z,17Z)); PA(18:3(9,11,15)-OH(13)/20:5(5Z,8Z,11Z,14Z,17Z)); PA(18:3(9,11,15)-OH(13)/21:0); PA(18:3(9,11,15)-OH(13)/22:0); PA(18:3(9,11,15)-OH(13)/22:1(13Z)); PA(18:3(9,11,15)-OH(13)/22:2(13Z,16Z)); PA(18:3(9,11,15)-OH(13)/22:4(7Z,10Z,13Z,16Z)); PA(18:3(9,11,15)-OH(13)/22:5(4Z,7Z,10Z,13Z,16Z)); PA(18:3(9,11,15)-OH(13)/22:5(7Z,10Z,13Z,16Z,19Z)); PA(18:3(9,11,15)-OH(13)/22:6(4Z,7Z,10Z,13Z,16Z,19Z)); PA(18:3(9,11,15)-OH(13)/24:0); PA(18:3(9,11,15)-OH(13)/24:1(15Z)); PA(18:3(9,11,15)-OH(13)/2:0); PA(18:3(9,11,15)-OH(13)/8:0); PA(18:3(9,11,15)-OH(13)/a-13:0); PA(18:3(9,11,15)-OH(13)/a-15:0); PA(18:3(9,11,15)-OH(13)/a-17:0); PA(18:3(9,11,15)-OH(13)/a-21:0); PA(18:3(9,11,15)-OH(13)/a-25:0); PA(18:3(9,11,15)-OH(13)/i-12:0); PA(18:3(9,11,15)-OH(13)/i-13:0); PA(18:3(9,11,15)-OH(13)/i-14:0); PA(18:3(9,11,15)-OH(13)/i-15:0); PA(18:3(9,11,15)-OH(13)/i-16:0); PA(18:3(9,11,15)-OH(13)/i-17:0); PA(18:3(9,11,15)-OH(13)/i-18:0); PA(18:3(9,11,15)-OH(13)/i-19:0); PA(18:3(9,11,15)-OH(13)/i-20:0); PA(18:3(9,11,15)-OH(13)/i-21:0); PA(18:3(9,11,15)-OH(13)/i-22:0); PA(18:3(9,11,15)-OH(13)/i-24:0); PA(18:3(9,11,15)-OH(13)/P-16:0); PA(18:3(9Z,12Z,15Z)/14:0); PA(18:3(9Z,12Z,15Z)/14:1(9Z)); PA(18:3(9Z,12Z,15Z)/15:0); PA(18:3(9Z,12Z,15Z)/16:0); PA(18:3(9Z,12Z,15Z)/16:1(9Z)); PA(18:3(9Z,12Z,15Z)/18:0); PA(18:3(9Z,12Z,15Z)/18:1(11Z)); PA(18:3(9Z,12Z,15Z)/18:1(12Z)-2OH(9,10)); PA(18:3(9Z,12Z,15Z)/18:1(12Z)-O(9S,10R)); PA(18:3(9Z,12Z,15Z)/18:1(9Z)); PA(18:3(9Z,12Z,15Z)/18:1(9Z)-O(12,13)); PA(18:3(9Z,12Z,15Z)/18:2(10E,12Z)+=O(9)); PA(18:3(9Z,12Z,15Z)/18:2(9Z,11E)+=O(13)); PA(18:3(9Z,12Z,15Z)/18:2(9Z,12Z)); PA(18:3(9Z,12Z,15Z)/18:3(10,12,15)-OH(9)); PA(18:3(9Z,12Z,15Z)/18:3(6Z,9Z,12Z)); PA(18:3(9Z,12Z,15Z)/18:3(9,11,15)-OH(13)); PA(18:3(9Z,12Z,15Z)/18:3(9Z,12Z,15Z)); PA(18:3(9Z,12Z,15Z)/18:4(6Z,9Z,12Z,15Z)); PA(18:3(9Z,12Z,15Z)/20:0); PA(18:3(9Z,12Z,15Z)/20:1(11Z)); PA(18:3(9Z,12Z,15Z)/20:2(11Z,14Z)); PA(18:3(9Z,12Z,15Z)/20:3(5Z,11Z,14Z)-O(8,9)); PA(18:3(9Z,12Z,15Z)/20:3(5Z,8Z,11Z)); PA(18:3(9Z,12Z,15Z)/20:3(5Z,8Z,11Z)-O(14R,15S)); PA(18:3(9Z,12Z,15Z)/20:3(5Z,8Z,14Z)-O(11S,12R)); PA(18:3(9Z,12Z,15Z)/20:3(6,8,11)-OH(5)); PA(18:3(9Z,12Z,15Z)/20:3(8Z,11Z,14Z)); PA(18:3(9Z,12Z,15Z)/20:3(8Z,11Z,14Z)-2OH(5,6)); PA(18:3(9Z,12Z,15Z)/20:3(8Z,11Z,14Z)-O(5,6)); PA(18:3(9Z,12Z,15Z)/20:4(5E,8Z,12Z,14Z)-OH(11R)); PA(18:3(9Z,12Z,15Z)/20:4(5Z,7E,11Z,14Z)-OH(9)); PA(18:3(9Z,12Z,15Z)/20:4(5Z,8Z,10E,14Z)-OH(12S)); PA(18:3(9Z,12Z,15Z)/20:4(5Z,8Z,11Z,13E)+=O(15))

Protein: Phospholipase D2 (gene PLD2, UniProt O14939, HMDBP00080, locus 17p13.1); also called Choline phosphatase 2, PLD 2, PLD1C, Phosphatidylcholine-hydrolyzing phospholipase D2, hPLD2 (part 13 of 22)